One subsystem of Oliveira2022 - GSM Model of the Xylella fastidiosa’s_iMS508 (dfasasfa/Xyllela-ecModel-from-GECKO), a genome-scale metabolic model of an organism or community that the file does not name: 11 reactions and 6 genes.

- Oxygen + Pyridoxamine + H2O => Ammonia + Pyridoxal + Hydrogen peroxide in the cytoplasm. Pyridoxamine+H2O+Oxygen=>Pyridoxal+Ammonia+Hydrogenperoxide (EC 1.4.3.5), encoded by B9J09_RS08045.
- H2O + O-Phospho-4-hydroxy-L-threonine => 4-Hydroxy-L-threonine + Orthophosphate in the cytoplasm. O-Phospho-4-hydroxy-L-threonine+H2O=>4-Hydroxy-L-threonine+Orthophosphate (EC 4.2.3.1), encoded by B9J09_RS03805.
- D-Erythrose 4-phosphate + NAD+ + H2O <=> NADH + H+ + 4-Phospho-D-erythronate in the cytoplasm. D-Erythrose4-phosphate+NAD++H2O<=>4-Phospho-D-erythronate+NADH+H+ (EC 1.2.1.72), encoded by B9J09_RS01990.
- NAD+ + 4-Phospho-D-erythronate <=> NADH + 2-Oxo-3-hydroxy-4-phosphobutanoate + H+ in the cytoplasm. 4-Phospho-D-erythronate+NAD+<=>2-Oxo-3-hydroxy-4-phosphobutanoate+NADH+H+ (EC 1.1.1.290), no gene assigned.
- O-Phospho-4-hydroxy-L-threonine + 2-Oxoglutarate <=> L-Glutamate + 2-Oxo-3-hydroxy-4-phosphobutanoate in the cytoplasm. O-Phospho-4-hydroxy-L-threonine+2-Oxoglutarate<=>2-Oxo-3-hydroxy-4-phosphobutanoate+L-Glutamate (EC 2.6.1.52), encoded by B9J09_RS03375.
- Pyridoxamine phosphate + Oxygen + H2O => Ammonia + Hydrogen peroxide + Pyridoxal phosphate in the cytoplasm. Pyridoxaminephosphate+H2O+Oxygen=>Pyridoxalphosphate+Ammonia+Hydrogenperoxide (EC 1.4.3.5), encoded by B9J09_RS08045.
- NAD+ + O-Phospho-4-hydroxy-L-threonine <=> 2-Amino-3-oxo-4-phosphonooxybutyrate + NADH + H+ in the cytoplasm. O-Phospho-4-hydroxy-L-threonine+NAD+<=>2-Amino-3-oxo-4-phosphonooxybutyrate+NADH+H+ (EC 1.1.1.262), encoded by B9J09_RS10300.
- 2-Amino-3-oxo-4-phosphonooxybutyrate => CO2 + 3-Amino-2-oxopropyl phosphate in the cytoplasm. 2-Amino-3-oxo-4-phosphonooxybutyrate=>3-Amino-2-oxopropylphosphate+CO2 (EC 1.1.1.262), encoded by B9J09_RS10300.
- 1-Deoxy-D-xylulose 5-phosphate + 3-Amino-2-oxopropyl phosphate => Pyridoxine phosphate + Orthophosphate + 2 H2O in the cytoplasm. 3-Amino-2-oxopropylphosphate+1-Deoxy-D-xylulose5-phosphate=>Pyridoxinephosphate+Orthophosphate+2H2O (EC 2.6.99.2), encoded by pdxJ [B9J09_RS00240].
- Oxygen + Pyridoxine phosphate => Hydrogen peroxide + Pyridoxal phosphate in the cytoplasm. Pyridoxinephosphate+Oxygen=>Hydrogenperoxide+Pyridoxalphosphate (EC 1.4.3.5), encoded by B9J09_RS08045.
- Pyridoxine + Oxygen => Pyridoxal + Hydrogen peroxide in the cytoplasm. Pyridoxine+Oxygen=>Pyridoxal+Hydrogenperoxide (EC 1.4.3.5, 1.1.3.12), encoded by B9J09_RS08045.

Subsystem: Vitamin B6 metabolism